SRR9206332.asm1 (Gibbons-Lab/2021_microbiome_course_data): Galactose metabolism
Organism: an organism or community that the file does not name
4 reactions and 3 genes.
The model file names no subsystems; reactions are grouped by the subsystem or pathway that their identifiers have in BiGG, VMH, KEGG or MetaCyc, so a group may be only a fragment of its pathway.

reaction | equation | compartment | EC | gene rule | PMID
CT6PT | CTP + D-Tagatose 6-phosphate => CDP + H+ + D-Tagatose 1,6-biphosphate | cytosol | - | k141_3_118 | -
GALM2: Aldose 1-epimerase (galactose) | Beta D-Galactose => D-Galactose | cytosol | 5.1.3.3 | k141_45_22 | -
RAFGH: Raffinose galactohydrolase | H2O + Raffinose => D-Galactose + Sucrose | cytosol | 3.2.1.22 | k141_50_44 | -
UT6PT | D-Tagatose 6-phosphate + UTP => H+ + D-Tagatose 1,6-biphosphate + UDP | cytosol | - | k141_3_118 | -